SRR9219922.asm1 (Gibbons-Lab/2021_microbiome_course_data), a genome-scale metabolic model of an organism or community that the file does not name: subsystems with one or two reactions
The model file names no subsystems; reactions are grouped by the subsystem or pathway that their identifiers have in BiGG, VMH, KEGG or MetaCyc, so a group may be only a fragment of its pathway.

Alternate Carbon
1. 1,3-propanediol dehydrogenase
   H+ + L-Lactaldehyde + NADPH ⇌ 1,3-Propanediol + NADP+  (cytosol)
   Genes: k141_371_21
2. Manose epimerase
   D-Mannose ⇌ D-Glucose  (cytosol)
   Genes: k141_208_22

Pantothenate and CoA biosynthesis
1. 2-dehydropantoate formaldehyde-lyase (3-methyl-2-oxobutanoate-forming), EC 2.1.2.11, 4.1.2.12
   2-Dehydropantoate ⇌ 3-Methyl-2-oxobutanoate + Formaldehyde  (cytosol)
2. Pantoate---beta-alanine ligase, EC 6.3.2.1
   Beta-Alanine + ATP + (R)-Pantoate → AMP + H+ + (R)-Pantothenate + Diphosphate  (cytosol)
   Genes: k141_426_22

Aromatic Acid Breakdown
1. Aldehyde dehydrogenase  4 hydroxyphenylacetaldehyde  NAD, EC 1.2.1.53
   4-Hydroxyphenylacetaldehyde + H2O + NAD+ ⇌ 4-Hydroxyphenylacetate + 2 H+ + NADH  (cytosol)
   Genes: k141_346_5

Aminosugars metabolism
1. Phosphoacetylglucosamine mutase, EC 5.4.2.3
   N-Acetyl-D-glucosamine 6-phosphate ⇌ N-Acetyl-D-glucosamine 1-phosphate  (cytosol)
   Genes: k141_191_9

Vitamins & Cofactor Biosynthesis
1. MNXR85327, EC 3.5.1.90
   Adenosyl cobinamide + H2O ⇌ Adenosyl-cobyric acid + 1-Aminopropan-2-ol  (cytosol)

aminophosphonate metabolism
1. 2 aminoethylphosphonate pyruvate transaminase, EC 2.6.1.37
   2-Aminoethylphosphonate + Pyruvate → Phosphonoacetaldehyde + L-Alanine + H+  (cytosol)
   Genes: k141_317_45
2. Phosphonoacetaldehyde hydrolase, EC 3.11.1.1
   Phosphonoacetaldehyde + H2O → Acetaldehyde + Phosphate  (cytosol)
   Genes: k141_317_45

Amino acid metabolism: Cysteine and Methionine metabolism
1. O-aceytlhomoserine thiol lyase
   O Acetyl L homoserine + Hydrogen sulfide → Acetate + L-Homocysteine + H+  (cytosol)
   Genes: k141_191_1

IMP Biosynthesis
1. Phosphoribosylaminoimidazole carboxylase, EC 4.1.1.21
   5-amino-1-(5-phospho-D-ribosyl)imidazole + CO2 ⇌ 5-amino-1-(5-phospho-D-ribosyl)imidazole-4-carboxylate + H+  (cytosol)
   Genes: k141_25_13

Arabinogalactan biosynthesis
1. ALDR
   D Arabinose + H+ + NADPH → Arabl D c + NADP+  (cytosol)
2. AL4D
   Arabl D c + NAD+ → H+ + NADH + D-Xylulose  (cytosol)
   Genes: k141_106_18

Stickland Reaction
1. Branched-chain-amino-acid transaminase
   (S)-3-Methyl-2-oxopentanoate + L-Glutamate ⇌ 2-Oxoglutarate + L-Isoleucine  (cytosol)
   Genes: k141_371_45
2. D-alanine transaminase, EC 2.6.1.21
   2-Oxoglutarate + D-Alanine ⇌ D-Glutamate + Pyruvate  (cytosol)
   Genes: k141_374_15

Tryptophan metabolism
1. Aldehyde dehydrogenase (indole-3-acetaldehyde, NAD), EC 1.2.1.3
   H2O + Indole 3 acetaldehyde + NAD+ → 2 H+ + Indole 3 acetate + NADH  (cytosol)
   Genes: k141_346_5
2. Tryptophan transaminase, EC 2.6.1.27
   2-Oxoglutarate + L-Tryptophan ⇌ L-Glutamate + Indolepyruvate  (cytosol)
   Genes: k141_355_59

Alanine, aspartate and glutamate metabolism
1. Acetamidase, EC 3.5.1.4
   Acetamide + H2O → Acetate + Ammonium  (cytosol)
   Genes: k141_202_16

beta-Alanine metabolism
1. Nalpha-(beta-alanyl)-L-histidine hydrolase IR
   L-Carnosine + H2O → Beta-Alanine + L-Histidine  (cytosol)
   Genes: k141_136_7 or k141_152_9 or k141_389_4
2. B alanine pyruvate aminotransferase, EC 2.6.1.18
   Beta-Alanine + Pyruvate ⇌ L-Alanine + Malonate semialdehyde  (cytosol)
   Genes: k141_376_1

Cofactor and Prosthetic Group Biosynthesis, Pantothenate and CoA Biosynthesis
1. ATP:pantetheine-4'-phosphate adenylyltransferase, EC 2.7.7.3
   ATP + H+ + Pantetheine 4'-phosphate → Dephospho-CoA + Diphosphate  (cytosol)
   Genes: k141_152_6

Sulfur metabolism
1. Adenosine 5'-phosphosulfate reductase;, EC 1.8.4.10
   Adenosine 5'-phosphosulfate + Reduced thioredoxin → AMP + 2 H+ + Sulfite + Oxidized thioredoxin  (cytosol)
   Genes: k141_106_19 or k141_167_21 or k141_346_37

Alternate Carbon and Nitrogen source, Dipeptide Metabolism
1. Beta Alaninamide amidohydrolase
   Beta Alaninamide + H2O → Beta-Alanine + Ammonium  (cytosol)
   Genes: k141_202_16

Cell Envelope Biosynthesis, Cellulose Metabolism
1. Beta glucosidase  periplasmic
   Cellobiose + H2O → 2 D-Glucose  (periplasm)
   Genes: k141_371_15

ROS Detoxification
1. Catalase, EC 1.11.1.21, 1.11.1.6
   2 Hydrogen peroxide → 2 H2O + O2  (cytosol)
   Genes: k141_153_30

Cellulose Metabolism
1. Cellobiose phosphorylase, EC 2.4.1.20
   Cellobiose + Phosphate ⇌ D-Glucose 1-phosphate + D-Glucose  (cytosol)
   Genes: k141_191_19

Other function
1. Choline dehydrogenase  FAD dependent, EC 1.1.99.1
   Choline + FAD → Betaine aldehyde + FADH2  (cytosol)
   Genes: k141_250_18

Carbon metabolism
1. MNXR26399
   Carbon monoxide + 2 Oxidized ferredoxin + H2O ⇌ CO2 + 2 Reduced ferredoxin + 2 H+  (cytosol)
   Genes: k141_115_80 and k141_73_14

Pyrimidine Biosynthesis
1. Dihydoorotic acid dehydrogenase, EC 1.3.1.14
   NADH + Orotate + H+ → (S)-Dihydroorotate + NAD+  (cytosol)
   Genes: k141_25_19

Alternate Carbon, Ascorbate and Aldarate Metabolism
1. 2 5 diketo D gluconate reductase
   2,5-diketo-D-gluconate + H+ + NADPH → 2-Dehydro-D-gluconate + NADP+  (cytosol)
   Genes: k141_136_8

Fatty Acid Degradation
1. Fatty acid  CoA ligase  tetradecanoate
   ATP + CoA + Tetradecanoate (n-C14:0) → AMP + Diphosphate + Tetradecanoyl-CoA (n-C14:0CoA)  (cytosol)
   Genes: k141_31_8
2. R hydroxy acyl CoA thioesterase  C40
   (R)-3-Hydroxybutyryl-CoA + H2O → (R)-3-Hydroxybutanoate + CoA + H+  (cytosol)

Methane metabolism
1. Formate dehydrogenase, EC 1.2.1.2
   Formate + NAD+ → CO2 + NADH  (cytosol)
   Genes: k141_182_4 or k141_243_38 or k141_293_20 or (k141_182_4 and k141_243_38) or (k141_243_37 and k141_243_38)

Energy Metabolism
1. Formate Dehydrogenase (menaquinone-8) (periplasm) 2 protons, EC 1.2.2.1
   Formate [periplasm] + 3 H+ [cytosol] + Menaquinone 8 [cytosol] → CO2 [periplasm] + 2 H+ [periplasm] + Menaquinol 8 [cytosol]
   Genes: k141_243_38

One carbon pool by folate
1. FGFT_1
   N1-(5-Phospho-D-ribosyl)glycinamide + H2O + 5,10-Methenyltetrahydrofolate → N2-Formyl-N1-(5-phospho-D-ribosyl)glycinamide + 2 H+ + 5,6,7,8-Tetrahydrofolate  (cytosol)
   Genes: k141_25_11
2. MRF
   Reduced ferredoxin + 3 H+ + 5,10-Methylenetetrahydrofolate → 5-Methyltetrahydrofolate + Oxidized ferredoxin  (cytosol)
   Genes: k141_191_24

Cholesterol metabolism
1. Farnesyltranstransferase, EC 2.5.1.29
   Farnesyl diphosphate + Isopentenyl diphosphate → Geranylgeranyl diphosphate + Diphosphate  (cytosol)
   Genes: k141_317_27 or k141_429_26

Glucan Metabolism
1. Glucan hydrolysis by beta-1,4- and beta-1,3 glucosidase
   Beta-1,3/1,4-glucan (Barley, n=4, Glc beta1->3,4 Glc) + 3 H2O → 4 D-Glucose  (cytosol)
   Genes: k141_116_2 or k141_371_15
2. Glucan hydrolysis by beta-1,4- and beta-1,3 glucosidase
   Beta-1,3/1,4-glucan (Barley, n=6, Glc beta1->3,4 Glc) + 5 H2O → 6 D-Glucose  (cytosol)
   Genes: k141_116_2 or k141_371_15

Calvin cycle/Pentose phosphate pathway
1. Glyoxalase I; Ni-dependent, EC 4.4.1.5
   (R)-S-Lactoylglutathione ⇌ Reduced glutathione + Methylglyoxal  (cytosol)
2. Phosphoketolase (fructose-6-phosphate utilizing)
   D-Fructose 6-phosphate + Phosphate → Acetyl phosphate + D-Erythrose 4-phosphate + H2O  (cytosol)
   Genes: k141_71_4

Hydrogen production
1. Bidirectional [NiFe] Hydrogenase, EC 1.12.1.3, 1.12.1.5
   H+ + NADPH ⇌ Hydrogen + NADP+  (cytosol)
   Genes: k141_227_35 and k141_243_38

Nitrite metabolism
1. Hydroxylamine reductase, EC 1.7.1.10, 1.7.99.1
   2 H+ + Hydroxylamine + NADH ⇌ H2O + NAD+ + Ammonium  (cytosol)
   Genes: k141_153_5
2. NAR_syn_2
   Reduced ferredoxin + 2 H+ + Nitrate → Oxidized ferredoxin + H2O + Nitrite  (cytosol)
   Genes: k141_243_38

Teichoic acid biosynthesis
1. Trans-hexaprenyltranstransferase, EC 2.5.1.-
   All trans Hexaprenyl diphosphate + Isopentenyl diphosphate → All-trans-Heptaprenyl diphosphate + Diphosphate  (cytosol)
   Genes: k141_317_27

Sulfite metabolism
1. 3-Mercaptopyruvate:Cyanide Sulfurtransferase
   Mercaptopyruvate + Sulfite → Pyruvate + Thiosulfate  (cytosol)

Citrate cycle (TCA cycle)
1. Isocitrate dehydrogenase (NAD), EC 1.1.1.286, 1.1.1.41
   Isocitrate + NAD+ ⇌ 2-Oxoglutarate + CO2 + NADH  (cytosol)
   Genes: k141_374_20

Lipids
1. B-ketoacyl synthetase (n-C14:0), EC 2.3.1.41
   Acetyl-CoA + 17 H+ + 6 Malonyl CoA + 12 NADPH → 6 CO2 + 7 CoA + 5 H2O + 12 NADP+ + Tetradecanoate (n-C14:0)  (cytosol)
   Genes: (k141_317_3 and k141_317_4 and k141_317_5) or (k141_317_3 and k141_317_4 and k141_317_5 and k141_317_7)

Fatty acid elongation
1. B-ketoacyl synthetase (palmitate, n-C16:0), EC 2.3.1.41, 2.3.1.85
   Acetyl-CoA + 20 H+ + 7 Malonyl CoA + 14 NADPH → 7 CO2 + 8 CoA + 6 H2O + Hexadecanoate (n-C16:0) + 14 NADP+  (cytosol)
   Genes: k141_317_5 or (k141_317_3 and k141_317_4 and k141_317_5) or (k141_317_3 and k141_317_4 and k141_317_5 and k141_317_7)

Laminarine Metabolism
1. Laminaribiase
   H2O + Laminaribiose → 2 D-Glucose  (cytosol)
   Genes: k141_116_2 or k141_371_15

Lysine metabolism
1. Lysine racemase, EC 5.1.1.5, 5.1.1.9
   L-Lysine ⇌ D-Lysine  (cytosol)
   Genes: k141_267_80

Photosynthesis
1. Mehler reaction, EC 1.6.3.2
   H+ + NADPH + 0.5 O2 → H2O + NADP+  (cytosol)
   Genes: k141_66_21

Inositol Metabolism
1. Methylmalonate-semialdehyde dehydrogenase (malonic semialdehyde), EC 1.2.1.18, 1.2.1.27
   CoA + Malonate semialdehyde + NAD+ → Acetyl-CoA + CO2 + NADH  (cytosol)
   Genes: k141_187_14

Mannitol Metabolism
1. Mannitol dehydrogenase (fructose), EC 1.1.1.11, 1.1.1.67
   D-Mannitol + NAD+ → D-Fructose + H+ + NADH  (cytosol)
   Genes: k141_187_13
2. Mannitol dehydrogenase, EC 1.1.1.255
   D-Mannitol + NAD+ ⇌ H+ + D-Mannose + NADH  (cytosol)
   Genes: k141_187_13

Cofactor biosynthesis: Folate biosynthesis
1. 5, 10 methylenetetrahydrofolate reductase NADPH, EC 1.5.1.20
   2 H+ + 5,10-Methylenetetrahydrofolate + NADPH → 5-Methyltetrahydrofolate + NADP+  (cytosol)
   Genes: k141_191_24

Channel-type facilitator
1. Nitrite transport, extracellular
   Nitrite [cytosol] ⇌ Nitrite [extracellular space]
   Genes: k141_420_7
2. Cation Diffusion Facilitator (Cdf) Tcdb:2.A.4.2.3
   Zinc [extracellular space] → Zinc [cytosol]
   Genes: k141_125_12 or k141_18_13 or k141_398_23

Other
1. Ammomnium proton dissociation
   H+ + Ammonia ⇌ Ammonium  (cytosol)
   Genes: none (spontaneous)

Biomass and maintenance functions
1. Nucleoside-triphosphatase (ATP), EC 3.6.1.15, 3.6.1.3, 3.6.1.5, 3.6.1.8, 3.6.3.1, 3.6.3.10, 3.6.3.11, 3.6.3.12, 3.6.3.14, 3.6.3.15, 3.6.3.16, 3.6.3.17, 3.6.3.18, 3.6.3.19, 3.6.3.2, 3.6.3.20, 3.6.3.21, 3.6.3.22, 3.6.3.23, 3.6.3.24, 3.6.3.25, 3.6.3.26, 3.6.3.27, 3.6.3.28, 3.6.3.29, 3.6.3.3, 3.6.3.30, 3.6.3.31, 3.6.3.32, 3.6.3.33, 3.6.3.34, 3.6.3.35, 3.6.3.36, 3.6.3.37, 3.6.3.38, 3.6.3.39, 3.6.3.4, 3.6.3.40, 3.6.3.41, 3.6.3.42, 3.6.3.43, 3.6.3.44, 3.6.3.46, 3.6.3.47, 3.6.3.48, 3.6.3.49, 3.6.3.5, 3.6.3.50, 3.6.3.51, 3.6.3.52, 3.6.3.53, 3.6.3.54, 3.6.3.6, 3.6.3.7, 3.6.3.8, 3.6.3.9, 3.6.4.1, 3.6.4.10, 3.6.4.11, 3.6.4.12, 3.6.4.13, 3.6.4.2, 3.6.4.3, 3.6.4.4, 3.6.4.5, 3.6.4.6, 3.6.4.7, 3.6.4.8, 3.6.4.9
   ATP + H2O → ADP + H+ + Phosphate  (cytosol)
   Genes: k141_102_27 or k141_428_43 or k141_73_53
2. ATP maintenance requirement, EC 3.6.1.15, 3.6.1.3, 3.6.1.5
   ATP + H2O → ADP + H+ + Phosphate  (cytosol)

Ubiquinone and other terpenoid-quinone biosynthesis
1. R05611
   All-trans-Heptaprenyl diphosphate + Isopentenyl diphosphate → All-trans-Octaprenyl diphosphate + Diphosphate  (cytosol)

ORN transport
1. Ornithine transport via ABC system, EC 3.6.3.21
   ATP [cytosol] + H2O [cytosol] + Ornithine [extracellular space] → ADP [cytosol] + H+ [cytosol] + Ornithine [cytosol] + Phosphate [cytosol]
   Genes: k141_106_1

Porphyrin and chlorophyll metabolism
1. PC2DHG
   Dihydrosirohydrochlorin + NADP+ → H+ + NADPH + Sirohydrochlorin  (cytosol)
   Genes: k141_18_8

Vitamin B6 metabolism
1. Pyridoxamine-pyruvic transaminase
   Pyridoxamine + Pyruvate ⇌ L-Alanine + Pyridoxal  (cytosol)
2. Pyridoxine:NADP+ 4-oxidoreductase, EC 1.1.1.65
   H+ + NADPH + Pyridoxal → NADP+ + Pyridoxine  (cytosol)
   Genes: k141_102_69

Aromatic Compounds Degradation, Phenylacetyl CoA Catabolom
1. Phenethylamine pqq  oxidoreductase  deaminating
   H2O + Phenethylamine + Pyrroloquinoline-quinone → Ammonium + Phenylacetaldehyde + Reduced pyrroloquinoline-quinone  (periplasm)
   Genes: k141_64_52

Phosphonate and phosphate metabolism
1. PHHL2
   Phosphonoacetaldehyde + H2O + H+ + NAD+ → NADH + Phosphonoacetate  (cytosol)
   Genes: k141_346_5
2. PHHL
   H2O + Phosphonoacetate ⇌ Acetate + 3 H+ + Phosphate  (cytosol)

Propanoate metabolism
1. Propionyl-CoA carboxylase, EC 6.4.1.3
   ATP + Bicarbonate + Propanoyl-CoA → ADP + H+ + (S)-Methylmalonyl-CoA + Phosphate  (cytosol)
   Genes: k141_136_13

Inorganic polyphosphates metabolism
1. Polyphosphate utilization  GDP dependent
   47 GDP + Polyphosphate 50 → 47 GTP + Inorganic triphosphate  (cytosol)
   Genes: k141_429_2
2. Polyphosphate kinase  PolyP synthesis
   47 ATP + Inorganic triphosphate ⇌ 47 ADP + Polyphosphate 50  (cytosol)
   Genes: k141_429_2

CoA Biosynthesis
1. 4'-Phosphopantothenate:L-cysteine ligase, EC 6.3.2.5
   D-4'-Phosphopantothenate + ATP + L-Cysteine → N-((R)-4-Phosphopantothenoyl)-L-cysteine + AMP + H+ + Diphosphate  (cytosol)
   Genes: k141_238_19

Translation
1. Pseudouridylate synthase
   Alpha-D-Ribose 5-phosphate + Uracil → H2O + Pseudouridine 5 phosphate  (cytosol)
   Genes: k141_166_26 or k141_238_17

Raffinose Metabolism
1. Raffinose hydrolyzing enzyme, EC 3.2.1.26
   H2O + Raffinose → D-Fructose + Melibiose  (cytosol)
   Genes: k141_208_44 or k141_326_11

Alternate Carbon source
1. Raffinose hydrolase, EC 3.2.1.26
   H2O + Raffinose → D-Fructose + Melibiose  (periplasm)
   Genes: k141_208_44

Thiamin Biosynthesis
1. THZSN
   L-Cysteine + 1-deoxy-D-xylulose + L-Tyrosine → 4-Hydroxy-benzyl alcohol + 4-Methyl-5-(2-hydroxyethyl)-thiazole + CO2 + H2O + 2 H+ + Ammonium + Pyruvate  (cytosol)
   Genes: k141_397_22

Aminosugar metabolism
1. UDP-N-acetyl-D-glucosamine 2-epimerase (Hydrolysis), EC 3.2.1.183, 5.1.3.14, 5.1.3.7
   H2O + UDP-N-acetyl-D-glucosamine ⇌ N-Acetyl-D-mannosamine + H+ + UDP  (cytosol)
   Genes: k141_118_7 or k141_243_30
2. UDP-N-acetylglucosamine 4-epimerase, EC 5.1.3.2, 5.1.3.7
   UDP-N-acetyl-D-glucosamine ⇌ UDP-N-acetyl-D-galactosamine  (cytosol)
   Genes: k141_202_17

Amino sugar and nucleotide sugar metabolism
1. UAGHD
   H+ + NADH + UDP-N-acetyl-3-O-(1-carboxyvinyl)-D-glucosamine → NAD+ + UDP-N-acetylmuramate  (cytosol)
   Genes: k141_253_45

Peptidoglycan Metabolism
1. UDP-N-acetylglucosamine-N-acetylmuramyl-(pentapeptide)pyrophosphoryl-undecaprenol N-acetylglucosamine transferase, EC 2.4.1.227
   Undecaprenyl-diphospho-N-acetylmuramoyl-L-alanyl-gamma-D-glutamyl-L-lysyl-D-alanyl-D-alanine + UDP-N-acetyl-D-glucosamine → H+ + Undecaprenyl-diphospho-N-acetylmuramoyl-(N-acetylglucosamine)-L-alanyl-gamma-D-glutamyl-L-lysyl-D-alanyl-D-alanine + UDP  (cytosol)

UREA CYCLE
1. Urease, EC 3.5.1.5
   H2O + 2 H+ + Urea → CO2 + 2 Ammonium  (cytosol)
   Genes: (k141_355_137 and k141_355_138) or (k141_355_137 and k141_355_142 and k141_355_144) or (k141_355_142 and k141_355_143 and k141_355_144) or (k141_355_137 and k141_355_142 and k141_355_143 and k141_355_144) or (k141_355_137 and k141_355_138 and k141_355_139 and k141_355_142 and k141_355_143)